Lactobacillus reuteri strain 105i (Tjmoutinho/Lactobacillus): Phenylalanine metabolism
Organism: Limosilactobacillus reuteri
3 reactions and 3 genes.
The model file names no subsystems; reactions are grouped by the subsystem or pathway that their identifiers have in BiGG, VMH, KEGG or MetaCyc, so a group may be only a fragment of its pathway.

reaction | equation | compartment | EC | gene rule | PMID
rxn01843_c: 2-phenylacetamide amidohydrolase | H2O + H+ + 2-Phenylacetamide <-> NH3 + PACT | cytosol | 3.5.1.4 | 1598_._341_._peg_._130 | -
rxn00171_c: acetaldehyde:NAD+ oxidoreductase (CoA-acetylating) | NAD + CoA + Acetaldehyde <-> NADH + Acetyl-CoA + H+ | cytosol | 1.2.1.10 | 1598_._341_._peg_._105 | -
rxn04750_c: (S)-3-hydroxyacyl-CoA:NAD+ oxidoreductase | NAD + 4 H+ + (3S)-3-Hydroxyadipyl-CoA <-> NADH + 3-Oxoadipyl-CoA | cytosol | 1.1.1.157, 1.1.1.35 | 1598_._341_._peg_._182 or 1598_._341_._peg_._182 | -

Genes: 1598_._341_._peg_._130, 1598_._341_._peg_._105, 1598_._341_._peg_._182